A KEGG organism pathway
Organism: Lactobacillus amylovorus GRL1118 (Prokaryotes > Bacteria > Bacilli > Lactobacillus)
Projected from a reference pathway through KEGG orthologs, so not all of it need apply to this organism.

Genes
  LAB52_03835: F0F1 ATP synthase subunit alpha [K02111; EC 7.1.2.2, 7.2.2.1]
  LAB52_03845: F0F1 ATP synthase subunit beta [K02112; EC 7.1.2.2, 7.2.2.1]
  LAB52_03840: F0F1 ATP synthase subunit gamma [K02115]
  LAB52_03830: F0F1 ATP synthase subunit delta [K02113]
  atpC (LAB52_03850): F0F1 ATP synthase subunit epsilon [K02114]
  LAB52_03815: F0F1 ATP synthase subunit A [K02108]
  LAB52_03825: F0F1 ATP synthase subunit B [K02109]
  LAB52_03820: F0F1 ATP synthase subunit C [K02110]
  LAB52_06335: Cation-transporting ATPase [K01535; EC 7.1.2.1]
  LAB52_05695: putative manganese-dependent inorganic pyrophosphatase [K15986; EC 3.6.1.1]
  LAB52_05345: polyphosphate kinase [K00937; EC 2.7.4.1]

This pathway is Oxidative phosphorylation - Lactobacillus amylovorus GRL1118.
KEGG pathway lay00190
Class: Metabolism > Energy metabolism

Modules complete in this genome
  F-type ATPase, prokaryotes and chloroplasts (M00157)
